Metabolic pathways - Acinetobacter baumannii BJAB0715 (part 3 of 8)
KEGG pathway abab01100
Organism: Acinetobacter baumannii BJAB0715 (Prokaryotes > Bacteria > other Gammaproteobacteria > Acinetobacter)
The steps and any description are KEGG's general ones. This genome's genes are matched to them by orthology.

Tryptophan biosynthesis, chorismate => tryptophan (module M00023, complete in this genome)
2. Anthranilate <=> N-(5-Phospho-D-ribosyl)anthranilate. N-(5-Phospho-D-ribosyl)anthranilate + Diphosphate <=> Anthranilate + 5-Phospho-alpha-D-ribose 1-diphosphate (R01073, EC 2.4.2.18). Catalysed by anthranilate phosphoribosyltransferase: BJAB0715_02763.
3. N-(5-Phospho-D-ribosyl)anthranilate <=> 1-(2-Carboxyphenylamino)-1-deoxy-D-ribulose 5-phosphate (R03509, EC 5.3.1.24). Catalysed by phosphoribosylanthranilate isomerase: BJAB0715_03275.
4. 1-(2-Carboxyphenylamino)-1-deoxy-D-ribulose 5-phosphate <=> Indoleglycerol phosphate. 1-(2-Carboxyphenylamino)-1-deoxy-D-ribulose 5-phosphate <=> Indoleglycerol phosphate + CO2 + H2O (R03508, EC 4.1.1.48). Catalysed by indole-3-glycerol phosphate synthase: BJAB0715_02764.
5. Indoleglycerol phosphate <=> L-Tryptophan. L-Serine + Indoleglycerol phosphate <=> L-Tryptophan + D-Glyceraldehyde 3-phosphate + H2O (R02722, EC 4.2.1.20). Catalysed by tryptophan synthase alpha chain: BJAB0715_03268; tryptophan synthase beta chain: BJAB0715_01912, BJAB0715_03274.

Glyoxylate cycle (module M00012, complete in this genome)
1. Acetyl-CoA + Oxaloacetate <=> Citrate. Reaction R00351 (BJAB0715_03089, BJAB0715_00123), as in step 1 of module M00009.
2. Citrate <=> cis-Aconitate. Reaction R01325 (BJAB0715_02438, BJAB0715_00601), as in step 2 of module M00009.
3. cis-Aconitate <=> Isocitrate. Reaction R01900 (BJAB0715_02438, BJAB0715_00601), as in step 2 of module M00009.
4. Isocitrate <=> Glyoxylate. Isocitrate <=> Succinate + Glyoxylate (R00479, EC 4.1.3.1). Catalysed by isocitrate/methylisocitrate lyase: BJAB0715_01121.
5. Acetyl-CoA + Glyoxylate <=> (S)-Malate. (S)-Malate + CoA <=> Acetyl-CoA + H2O + Glyoxylate (R00472, EC 2.3.3.9). Catalysed by malate synthase: BJAB0715_01811.
6. (S)-Malate <=> Oxaloacetate. Reaction R00342 (BJAB0715_03375), as in step 10 of module M00009.

Threonine biosynthesis, aspartate => homoserine => threonine (module M00018, complete in this genome)
1. L-Aspartate <=> 4-Phospho-L-aspartate. Reaction R00480 (BJAB0715_01334), as in step 1 of module M00016.
2. 4-Phospho-L-aspartate <=> L-Aspartate 4-semialdehyde. Reaction R02291 (BJAB0715_00466), as in step 2 of module M00016.
3. L-Aspartate 4-semialdehyde <=> L-Homoserine. L-Homoserine + NAD+ <=> L-Aspartate 4-semialdehyde + NADH + H+ (R01773, EC 1.1.1.3). Catalysed by homoserine dehydrogenase: BJAB0715_00287, BJAB0715_01930. Alternatively: L-Homoserine + NADP+ <=> L-Aspartate 4-semialdehyde + NADPH + H+ (R01775, EC 1.1.1.3). Catalysed by homoserine dehydrogenase: BJAB0715_00287, BJAB0715_01930.
4. L-Homoserine <=> O-Phospho-L-homoserine. ATP + L-Homoserine <=> ADP + O-Phospho-L-homoserine (R01771, EC 2.7.1.39). Catalysed by phosphoserine / homoserine phosphotransferase: BJAB0715_03175; homoserine kinase type II: BJAB0715_03598.
5. O-Phospho-L-homoserine <=> L-Threonine. O-Phospho-L-homoserine + H2O <=> L-Threonine + Orthophosphate (R01466, EC 4.2.3.1). Catalysed by threonine synthase: BJAB0715_00286.

Purine degradation, xanthine => urea (module M00546, complete in this genome)
1. Xanthine <=> Urate. Xanthine + NAD+ + H2O <=> Urate + NADH + H+ (R02103, EC 1.17.1.4). Catalysed by xanthine dehydrogenase small subunit: BJAB0715_02768; xanthine dehydrogenase large subunit: BJAB0715_02767.
2. Urate <=> 5-Hydroxyisourate. Urate + NADH + H+ + Oxygen <=> 5-Hydroxyisourate + NAD+ + H2O (R09514, EC 1.14.13.113). Catalysed by FAD-dependent urate hydroxylase: BJAB0715_03737.
3. 5-Hydroxyisourate <=> 5-Hydroxy-2-oxo-4-ureido-2,5-dihydro-1H-imidazole-5-carboxylate. 5-Hydroxyisourate + H2O <=> 5-Hydroxy-2-oxo-4-ureido-2,5-dihydro-1H-imidazole-5-carboxylate (R06601, EC 3.5.2.17). Catalysed by 5-hydroxyisourate hydrolase: BJAB0715_02600, BJAB0715_03734.
4. 5-Hydroxy-2-oxo-4-ureido-2,5-dihydro-1H-imidazole-5-carboxylate <=> (S)-Allantoin. 5-Hydroxy-2-oxo-4-ureido-2,5-dihydro-1H-imidazole-5-carboxylate <=> (S)-Allantoin + CO2 (R06604, EC 4.1.1.97). Catalysed by 2-oxo-4-hydroxy-4-carboxy-5-ureidoimidazoline decarboxylase: BJAB0715_03733.
5. (S)-Allantoin <=> Allantoate. (S)-Allantoin + H2O <=> Allantoate (R02425, EC 3.5.2.5). Catalysed by allantoinase: BJAB0715_03732.
6. Allantoate <=> Urea. Allantoate + H2O <=> (S)-Ureidoglycolate + Urea (R02422, EC 3.5.3.4). Catalysed by allantoicase: BJAB0715_03738.

Pyrimidine deoxyribonucleotide biosynthesis, UDP => dTTP (module M00938, complete in this genome)
1. UDP <=> dUDP. Reaction R02018 (BJAB0715_00738, BJAB0715_00736), as in step 7 of module M00053.
2. dUDP <=> dUTP. Reaction R02331 (BJAB0715_00538), as in step 8 of module M00053.
3. dUTP <=> dUMP. dUTP + H2O <=> dUMP + Diphosphate (R02100, EC 3.6.1.23). Catalysed by dUTP diphosphatase: BJAB0715_00872.
4. dUMP <=> dTMP. dUMP + 5,10-Methylenetetrahydrofolate <=> Dihydrofolate + dTMP (R02101, EC 2.1.1.45). Catalysed by thymidylate synthase: BJAB0715_00497.
5. dTMP <=> dTDP. ATP + dTMP <=> ADP + dTDP (R02094, EC 2.7.4.9). Catalysed by dTMP kinase: BJAB0715_02933.
6. dTDP <=> dTTP. ATP + dTDP <=> ADP + dTTP (R02093, EC 2.7.4.6). Catalysed by nucleoside-diphosphate kinase: BJAB0715_00538.

Adenine ribonucleotide degradation, AMP => Urate (module M00958, complete in this genome)
1. AMP <=> IMP. Reaction R00181. No gene is listed for this step.
2. IMP <=> Inosine. IMP + H2O <=> Inosine + Orthophosphate (R01126, EC 3.1.3.5, 3.1.3.-). Catalysed by 5'-nucleotidase: BJAB0715_01978; 5'/3'-nucleotidase: BJAB0715_02820; GMP/IMP 5'-nucleotidase: BJAB0715_02230.
3. From the substrate of step 1: AMP <=> Adenosine. AMP + H2O <=> Adenosine + Orthophosphate (R00183, EC 3.1.3.5). Catalysed by 5'-nucleotidase: BJAB0715_01978; 5'/3'-nucleotidase: BJAB0715_02820.
4. Adenosine <=> Inosine. Adenosine + H2O <=> Inosine + Ammonia (R01560, EC 3.5.4.4). Catalysed by adenosine deaminase: BJAB0715_00704; purine-nucleoside/S-methyl-5'-thioadenosine phosphorylase / adenosine deaminase: BJAB0715_00830.
5. Inosine <=> Hypoxanthine. Inosine + Orthophosphate <=> Hypoxanthine + alpha-D-Ribose 1-phosphate (R01863, EC 2.4.2.1). Catalysed by purine-nucleoside/S-methyl-5'-thioadenosine phosphorylase / adenosine deaminase: BJAB0715_00830; purine/pyrimidine-nucleoside phosphorylase: BJAB0715_00364.
6. Hypoxanthine <=> Xanthine. Hypoxanthine + NAD+ + H2O <=> Xanthine + NADH + H+ (R01768, EC 1.17.1.4). Catalysed by xanthine dehydrogenase small subunit: BJAB0715_02768; xanthine dehydrogenase large subunit: BJAB0715_02767.
7. Xanthine <=> Urate. Reaction R02103 (BJAB0715_02768, BJAB0715_02767), as in step 1 of module M00546.

Ornithine biosynthesis, glutamate => ornithine (module M00028, complete in this genome)
1. L-Glutamate <=> N-Acetyl-L-glutamate. Acetyl-CoA + L-Glutamate <=> CoA + N-Acetyl-L-glutamate (R00259, EC 2.3.1.1). Catalysed by glutamate N-acetyltransferase / amino-acid N-acetyltransferase: BJAB0715_00702; amino-acid N-acetyltransferase: BJAB0715_00069.
2. N-Acetyl-L-glutamate <=> N-Acetyl-L-glutamate 5-phosphate. ATP + N-Acetyl-L-glutamate <=> ADP + N-Acetyl-L-glutamate 5-phosphate (R02649, EC 2.7.2.8). Catalysed by acetylglutamate kinase: BJAB0715_00874.
3. N-Acetyl-L-glutamate 5-phosphate <=> N-Acetyl-L-glutamate 5-semialdehyde. N-Acetyl-L-glutamate 5-semialdehyde + Orthophosphate + NADP+ <=> N-Acetyl-L-glutamate 5-phosphate + NADPH + H+ (R03443, EC 1.2.1.38). Catalysed by N-acetyl-gamma-glutamyl-phosphate reductase: BJAB0715_02171.
4. N-Acetyl-L-glutamate 5-semialdehyde <=> N-Acetylornithine. N-Acetylornithine + 2-Oxoglutarate <=> N-Acetyl-L-glutamate 5-semialdehyde + L-Glutamate (R02283, EC 2.6.1.11). Catalysed by acetylornithine/N-succinyldiaminopimelate aminotransferase: BJAB0715_02200.
5. N-Acetylornithine <=> L-Ornithine. N-Acetylornithine + L-Glutamate <=> L-Ornithine + N-Acetyl-L-glutamate (R02282, EC 2.3.1.35). Catalysed by glutamate N-acetyltransferase / amino-acid N-acetyltransferase: BJAB0715_00702.

Guanine ribonucleotide biosynthesis, IMP => GDP,GTP (module M00050, complete in this genome)
1. IMP <=> Xanthosine 5'-phosphate. IMP + NAD+ + H2O <=> Xanthosine 5'-phosphate + NADH + H+ (R01130, EC 1.1.1.205). Catalysed by IMP dehydrogenase: BJAB0715_03701.
2. Xanthosine 5'-phosphate <=> GMP. ATP + Xanthosine 5'-phosphate + Ammonia <=> AMP + Diphosphate + GMP (R01230, EC 6.3.5.2). Catalysed by GMP synthase (glutamine-hydrolysing): BJAB0715_00177, BJAB0715_02415. Alternatively: ATP + Xanthosine 5'-phosphate + L-Glutamine + H2O <=> AMP + Diphosphate + GMP + L-Glutamate (R01231, EC 6.3.5.2). Catalysed by GMP synthase (glutamine-hydrolysing): BJAB0715_00177, BJAB0715_02415.
3. GMP <=> GDP. ATP + GMP <=> ADP + GDP (R00332, EC 2.7.4.8). Catalysed by guanylate kinase: BJAB0715_03529.
4. GDP <=> GTP. ATP + GDP <=> ADP + GTP (R00330, EC 2.7.4.6). Catalysed by nucleoside-diphosphate kinase: BJAB0715_00538.

Pyrimidine ribonucleotide biosynthesis, UMP => UDP/UTP,CDP/CTP (module M00052, complete in this genome)
1. UMP <=> UDP. ATP + UMP <=> ADP + UDP (R00158, EC 2.7.4.22). Catalysed by uridylate kinase: BJAB0715_02245.
2. UDP <=> UTP. ATP + UDP <=> ADP + UTP (R00156, EC 2.7.4.6). Catalysed by nucleoside-diphosphate kinase: BJAB0715_00538.
3. UTP <=> CTP. ATP + UTP + Ammonia <=> ADP + Orthophosphate + CTP (R00571, EC 6.3.4.2). Catalysed by CTP synthase: BJAB0715_02155. Alternatively: ATP + UTP + L-Glutamine + H2O <=> ADP + Orthophosphate + CTP + L-Glutamate (R00573, EC 6.3.4.2). Catalysed by CTP synthase: BJAB0715_02155.
4. CTP <=> CDP. ATP + CDP <=> ADP + CTP (R00570, EC 2.7.4.6). Catalysed by nucleoside-diphosphate kinase: BJAB0715_00538.

Pentose phosphate pathway, non-oxidative phase, fructose-6P => ribose-5P (module M00007, complete in this genome)
1. D-Fructose 6-phosphate + D-Glyceraldehyde 3-phosphate <=> D-Erythrose 4-phosphate + D-Xylulose 5-phosphate (R01067, EC 2.2.1.1). Catalysed by transketolase: BJAB0715_01750.
2. D-Erythrose 4-phosphate + D-Fructose 6-phosphate <=> Sedoheptulose 7-phosphate + D-Glyceraldehyde 3-phosphate. Sedoheptulose 7-phosphate + D-Glyceraldehyde 3-phosphate <=> D-Erythrose 4-phosphate + D-Fructose 6-phosphate (R08575, EC 2.2.1.2). Catalysed by transaldolase: BJAB0715_02316.
3. Sedoheptulose 7-phosphate + D-Glyceraldehyde 3-phosphate <=> D-Ribose 5-phosphate + D-Xylulose 5-phosphate (R01641, EC 2.2.1.1). Catalysed by transketolase: BJAB0715_01750.
4. D-Xylulose 5-phosphate <=> D-Ribulose 5-phosphate. D-Ribulose 5-phosphate <=> D-Xylulose 5-phosphate (R01529, EC 5.1.3.1). Catalysed by ribulose-phosphate 3-epimerase: BJAB0715_00694.
5. D-Ribulose 5-phosphate <=> D-Ribose 5-phosphate. D-Ribose 5-phosphate <=> D-Ribulose 5-phosphate (R01056, EC 5.3.1.6). Catalysed by ribose 5-phosphate isomerase A: BJAB0715_02175.

Coenzyme A biosynthesis, pantothenate => CoA (module M00120, complete in this genome)
1. Pantothenate <=> D-4'-Phosphopantothenate. ATP + Pantothenate <=> ADP + D-4'-Phosphopantothenate (R03018, EC 2.7.1.33). Catalysed by type III pantothenate kinase: BJAB0715_00786.
2. D-4'-Phosphopantothenate <=> (R)-4'-Phosphopantothenoyl-L-cysteine. CTP + D-4'-Phosphopantothenate + L-Cysteine <=> CMP + Diphosphate + (R)-4'-Phosphopantothenoyl-L-cysteine (R04231, EC 6.3.2.5). Catalysed by phosphopantothenoylcysteine decarboxylase / phosphopantothenate---cysteine ligase: BJAB0715_03318.
3. (R)-4'-Phosphopantothenoyl-L-cysteine <=> Pantetheine 4'-phosphate. (R)-4'-Phosphopantothenoyl-L-cysteine <=> Pantetheine 4'-phosphate + CO2 (R03269, EC 4.1.1.36). Catalysed by phosphopantothenoylcysteine decarboxylase / phosphopantothenate---cysteine ligase: BJAB0715_03318.
4. Pantetheine 4'-phosphate <=> Dephospho-CoA. ATP + Pantetheine 4'-phosphate <=> Diphosphate + Dephospho-CoA (R03035, EC 2.7.7.3). Catalysed by pantetheine-phosphate adenylyltransferase: BJAB0715_00833.
5. Dephospho-CoA <=> CoA. ATP + Dephospho-CoA <=> ADP + CoA (R00130, EC 2.7.1.24). Catalysed by dephospho-CoA kinase: BJAB0715_00367.

Biotin biosynthesis, pimeloyl-ACP/CoA => biotin (module M00123, complete in this genome)
1. Pimeloyl-[acyl-carrier protein] <=> 8-Amino-7-oxononanoate. Pimeloyl-[acyl-carrier protein] + L-Alanine <=> 8-Amino-7-oxononanoate + Acyl-carrier protein + CO2 (R10124, EC 2.3.1.47). Catalysed by 8-amino-7-oxononanoate synthase: BJAB0715_00799.
2. New starting compound: Pimeloyl-CoA <=> 8-Amino-7-oxononanoate. Pimeloyl-CoA + L-Alanine <=> 8-Amino-7-oxononanoate + CoA + CO2 (R03210, EC 2.3.1.47). Catalysed by 8-amino-7-oxononanoate synthase: BJAB0715_00799.
3. 8-Amino-7-oxononanoate <=> 7,8-Diaminononanoate. S-Adenosyl-L-methionine + 8-Amino-7-oxononanoate <=> S-Adenosyl-4-methylthio-2-oxobutanoate + 7,8-Diaminononanoate (R03231, EC 2.6.1.62). Catalysed by adenosylmethionine---8-amino-7-oxononanoate aminotransferase: BJAB0715_00798.
4. 7,8-Diaminononanoate <=> Dethiobiotin. ATP + 7,8-Diaminononanoate + CO2 <=> ADP + Orthophosphate + Dethiobiotin (R03182, EC 6.3.3.3). Catalysed by dethiobiotin synthetase: BJAB0715_00801.
5. Dethiobiotin <=> Biotin. Dethiobiotin + Sulfur donor + 2 S-Adenosyl-L-methionine + 2 e- + 2 H+ <=> Biotin + 2 L-Methionine + 2 5'-Deoxyadenosine (R01078, EC 2.8.1.6). Catalysed by biotin synthase: BJAB0715_01737.

Arginine succinyltransferase pathway, arginine => glutamate (module M00879, complete in this genome)
1. L-Arginine <=> N2-Succinyl-L-arginine. Succinyl-CoA + L-Arginine <=> CoA + N2-Succinyl-L-arginine (R00832, EC 2.3.1.109). Catalysed by arginine N-succinyltransferase: BJAB0715_01273, BJAB0715_03488.
2. N2-Succinyl-L-arginine <=> N2-Succinyl-L-ornithine. N2-Succinyl-L-arginine + 2 H2O <=> N2-Succinyl-L-ornithine + CO2 + 2 Ammonia (R04189, EC 3.5.3.23). Catalysed by succinylarginine dihydrolase: BJAB0715_03486.
3. N2-Succinyl-L-ornithine <=> N-Succinyl-L-glutamate 5-semialdehyde. N2-Succinyl-L-ornithine + 2-Oxoglutarate <=> N-Succinyl-L-glutamate 5-semialdehyde + L-Glutamate (R04217, EC 2.6.1.81). Catalysed by succinylornithine aminotransferase: BJAB0715_01272, BJAB0715_03489.
4. N-Succinyl-L-glutamate 5-semialdehyde <=> N-Succinyl-L-glutamate. N-Succinyl-L-glutamate 5-semialdehyde + NAD+ + H2O <=> N-Succinyl-L-glutamate + NADH + H+ (R05049, EC 1.2.1.71). Catalysed by succinylglutamic semialdehyde dehydrogenase: BJAB0715_03487.
5. N-Succinyl-L-glutamate <=> L-Glutamate. N-Succinyl-L-glutamate + H2O <=> L-Glutamate + Succinate (R00411, EC 3.5.1.96). Catalysed by succinylglutamate desuccinylase: BJAB0715_03485.

Adenine ribonucleotide biosynthesis, IMP => ADP,ATP (module M00049, complete in this genome)
1. IMP <=> N6-(1,2-Dicarboxyethyl)-AMP. GTP + IMP + L-Aspartate <=> GDP + Orthophosphate + N6-(1,2-Dicarboxyethyl)-AMP (R01135, EC 6.3.4.4). Catalysed by adenylosuccinate synthase: BJAB0715_01339.
2. N6-(1,2-Dicarboxyethyl)-AMP <=> AMP. N6-(1,2-Dicarboxyethyl)-AMP <=> Fumarate + AMP (R01083, EC 4.3.2.2). Catalysed by adenylosuccinate lyase: BJAB0715_02828.
3. AMP <=> ADP. ATP + AMP <=> 2 ADP (R00127, EC 2.7.4.3). Catalysed by adenylate kinase: BJAB0715_01137.
4. ADP <=> ATP. ATP + NDP <=> ADP + Nucleoside triphosphate (R00331, EC 2.7.4.6). Catalysed by nucleoside-diphosphate kinase: BJAB0715_00538.

CMP-KDO biosynthesis, ribulose-5P => CMP-KDO (module M00063, complete in this genome)
1. D-Ribulose 5-phosphate <=> D-Arabinose 5-phosphate. D-Arabinose 5-phosphate <=> D-Ribulose 5-phosphate (R01530, EC 5.3.1.13). Catalysed by arabinose-5-phosphate isomerase: BJAB0715_01406.
2. D-Arabinose 5-phosphate <=> 3-Deoxy-D-manno-octulosonate 8-phosphate. 3-Deoxy-D-manno-octulosonate 8-phosphate + Orthophosphate <=> Phosphoenolpyruvate + D-Arabinose 5-phosphate + H2O (R03254, EC 2.5.1.55). Catalysed by 2-dehydro-3-deoxyphosphooctonate aldolase (KDO 8-P synthase): BJAB0715_02154.
3. 3-Deoxy-D-manno-octulosonate 8-phosphate <=> 3-Deoxy-D-manno-octulosonate. 3-Deoxy-D-manno-octulosonate 8-phosphate + H2O <=> 3-Deoxy-D-manno-octulosonate + Orthophosphate (R03350, EC 3.1.3.45). Catalysed by 3-deoxy-D-manno-octulosonate 8-phosphate phosphatase (KDO 8-P phosphatase): BJAB0715_01407.
4. 3-Deoxy-D-manno-octulosonate <=> CMP-3-deoxy-D-manno-octulosonate. CTP + 3-Deoxy-D-manno-octulosonate <=> Diphosphate + CMP-3-deoxy-D-manno-octulosonate (R03351, EC 2.7.7.38). Catalysed by 3-deoxy-manno-octulosonate cytidylyltransferase (CMP-KDO synthetase): BJAB0715_01788.

Histidine degradation, histidine => N-formiminoglutamate => glutamate (module M00045, complete in this genome)
1. L-Histidine <=> Urocanate. L-Histidine <=> Urocanate + Ammonia (R01168, EC 4.3.1.3). Catalysed by histidine ammonia-lyase: BJAB0715_03790.
2. Urocanate <=> 4-Imidazolone-5-propanoate. 4-Imidazolone-5-propanoate <=> Urocanate + H2O (R02914, EC 4.2.1.49). Catalysed by urocanate hydratase: BJAB0715_03791.
3. 4-Imidazolone-5-propanoate <=> N-Formimino-L-glutamate. 4-Imidazolone-5-propanoate + H2O <=> N-Formimino-L-glutamate (R02288, EC 3.5.2.7). Catalysed by imidazolonepropionase: BJAB0715_03788.
4. N-Formimino-L-glutamate <=> N-Formyl-L-glutamate. Reaction R02286. No gene is listed for this step.
5. N-Formyl-L-glutamate <=> L-Glutamate. Reaction R00525. No gene is listed for this step.
- Alternative to steps 4-5: N-Formimino-L-glutamate <=> L-Glutamate. N-Formimino-L-glutamate + H2O <=> L-Glutamate + Formamide (R02285, EC 3.5.3.8). Catalysed by formiminoglutamase: BJAB0715_03787.

Catechol ortho-cleavage, catechol => 3-oxoadipate (module M00568, complete in this genome)
1. Catechol <=> cis,cis-Muconate. Catechol + Oxygen <=> cis,cis-Muconate (R00817, EC 1.13.11.1). Catalysed by catechol 1,2-dioxygenase: BJAB0715_02104.
2. cis,cis-Muconate <=> (S)-5-Oxo-2,5-dihydrofuran-2-acetate (R06989, EC 5.5.1.1). Catalysed by muconate cycloisomerase: BJAB0715_02102.
3. (S)-5-Oxo-2,5-dihydrofuran-2-acetate <=> 2-Oxo-2,3-dihydrofuran-5-acetate (R06990, EC 5.3.3.4). Catalysed by muconolactone D-isomerase: BJAB0715_02103.
4. 2-Oxo-2,3-dihydrofuran-5-acetate <=> 3-Oxoadipate. 2-Oxo-2,3-dihydrofuran-5-acetate + H2O <=> 3-Oxoadipate (R02991, EC 3.1.1.24). Catalysed by 3-oxoadipate enol-lactonase: BJAB0715_02108, BJAB0715_02145.

Leucine biosynthesis, 2-oxoisovalerate => 2-oxoisocaproate (module M00432, complete in this genome)
1. 3-Methyl-2-oxobutanoic acid + Acetyl-CoA <=> alpha-Isopropylmalate. alpha-Isopropylmalate + CoA <=> Acetyl-CoA + 3-Methyl-2-oxobutanoic acid + H2O (R01213, EC 2.3.3.13). Catalysed by 2-isopropylmalate synthase: BJAB0715_00513.
2. alpha-Isopropylmalate => (2R,3S)-3-Isopropylmalate. alpha-Isopropylmalate <=> 2-Isopropylmaleate + H2O (R03968, EC 4.2.1.33). Catalysed by 3-isopropylmalate/(R)-2-methylmalate dehydratase large subunit: BJAB0715_00454; 3-isopropylmalate/(R)-2-methylmalate dehydratase small subunit: BJAB0715_00455. Then: (2R,3S)-3-Isopropylmalate <=> 2-Isopropylmaleate + H2O (R04001, EC 4.2.1.33). Catalysed by 3-isopropylmalate/(R)-2-methylmalate dehydratase large subunit: BJAB0715_00454; 3-isopropylmalate/(R)-2-methylmalate dehydratase small subunit: BJAB0715_00455.
3. (2R,3S)-3-Isopropylmalate <=> 4-Methyl-2-oxopentanoate. (2R,3S)-3-Isopropylmalate + NAD+ <=> (2S)-2-Isopropyl-3-oxosuccinate + NADH + H+ (R04426, EC 1.1.1.85). Catalysed by 3-isopropylmalate dehydrogenase: BJAB0715_00457. Then: 4-Methyl-2-oxopentanoate + CO2 <=> (2S)-2-Isopropyl-3-oxosuccinate (R01652). Non-enzymatic.

Lipoic acid biosynthesis, plants and bacteria, octanoyl-ACP => dihydrolipoyl-E2/H (module M00881, complete in this genome)
1. Octanoyl-[acp] <=> [Lipoyl-carrier protein E2]-N6-octanoyl-L-lysine. Octanoyl-[acp] + Lipoyl-carrier protein E2 <=> [Lipoyl-carrier protein E2]-N6-octanoyl-L-lysine + Acyl-carrier protein (R12427, EC 2.3.1.181). Catalysed by lipoyl(octanoyl) transferase: BJAB0715_03097.
2. [Lipoyl-carrier protein E2]-N6-octanoyl-L-lysine <=> Enzyme N6-(dihydrolipoyl)lysine. [Lipoyl-carrier protein E2]-N6-octanoyl-L-lysine + [Fe-S] cluster scaffold protein carrying a [4Fe-4S]2+ cluster + 2 S-Adenosyl-L-methionine + 2 Reduced [2Fe-2S] ferredoxin + 8 H+ <=> Enzyme N6-(dihydrolipoyl)lysine + [Fe-S] cluster scaffold protein + 2 Hydrogen sulfide + 4 Fe2+ + 2 L-Methionine + 2 5'-Deoxyadenosine + 2 Oxidized [2Fe-2S] ferredoxin (R12423, EC 2.8.1.8). Catalysed by lipoyl synthase: BJAB0715_01918, BJAB0715_02736.
3. From the substrate of step 1: Octanoyl-[acp] <=> [Glycine cleavage system H]-N6-octanoyl-L-lysine. Octanoyl-[acp] + Glycine cleavage system H <=> [Glycine cleavage system H]-N6-octanoyl-L-lysine + Acyl-carrier protein (R12428, EC 2.3.1.181). Catalysed by lipoyl(octanoyl) transferase: BJAB0715_03097.
4. [Glycine cleavage system H]-N6-octanoyl-L-lysine <=> Dihydrolipoylprotein. [Glycine cleavage system H]-N6-octanoyl-L-lysine + [Fe-S] cluster scaffold protein carrying a [4Fe-4S]2+ cluster + 2 S-Adenosyl-L-methionine + 2 Reduced [2Fe-2S] ferredoxin + 8 H+ <=> Dihydrolipoylprotein + [Fe-S] cluster scaffold protein + 2 Hydrogen sulfide + 4 Fe2+ + 2 L-Methionine + 2 5'-Deoxyadenosine + 2 Oxidized [2Fe-2S] ferredoxin (R12424, EC 2.8.1.8). Catalysed by lipoyl synthase: BJAB0715_01918, BJAB0715_02736.

UDP-L-FucNAc biosynthesis, UDP-GlcNAc => UDP-L-FucNAc (module M00923, complete in this genome)
1. UDP-N-acetyl-alpha-D-glucosamine <=> UDP-2-acetamido-2,6-dideoxy-beta-L-arabino-hexos-4-ulose. UDP-N-acetyl-alpha-D-glucosamine <=> UDP-2-acetamido-2,6-dideoxy-beta-L-arabino-hexos-4-ulose + H2O (R09697, EC 4.2.1.115). Catalysed by UDP-N-acetylglucosamine 4,6-dehydratase: BJAB0715_00104.
2. UDP-2-acetamido-2,6-dideoxy-beta-L-arabino-hexos-4-ulose <=> UDP-2-acetamido-2,6-dideoxy-beta-L-lyxo-4-hexulose (R12553, EC 1.1.1.367). Catalysed by UDP-2-acetamido-2,6-beta-L-arabino-hexul-4-ose reductase: BJAB0715_00105.
3. UDP-2-acetamido-2,6-dideoxy-beta-L-lyxo-4-hexulose <=> UDP-2-acetamido-2,6-dideoxy-beta-L-talose. UDP-2-acetamido-2,6-dideoxy-beta-L-lyxo-4-hexulose + NADPH + H+ <=> UDP-2-acetamido-2,6-dideoxy-beta-L-talose + NADP+ (R12552, EC 1.1.1.367). Catalysed by UDP-2-acetamido-2,6-beta-L-arabino-hexul-4-ose reductase: BJAB0715_00105.
4. UDP-2-acetamido-2,6-dideoxy-beta-L-talose <=> UDP-N-acetyl-beta-L-fucosamine (R10676, EC 5.1.3.28). Catalysed by UDP-N-acetyl-L-fucosamine synthase: BJAB0715_00106.

Hydroxyproline degradation, trans-4-hydroxy-L-proline => 2-oxoglutarate (module M00948, complete in this genome)
1. Hydroxyproline <=> cis-4-Hydroxy-D-proline (R03296, EC 5.1.1.8). Catalysed by 4-hydroxyproline epimerase: BJAB0715_01509.
2. cis-4-Hydroxy-D-proline <=> 1-Pyrroline-4-hydroxy-2-carboxylate. cis-4-Hydroxy-D-proline + Acceptor <=> 1-Pyrroline-4-hydroxy-2-carboxylate + Reduced acceptor (R11428, EC 1.5.99.-). Catalysed by D-hydroxyproline dehydrogenase subunit beta: BJAB0715_01510; D-hydroxyproline dehydrogenase subunit alpha: BJAB0715_01512; D-hydroxyproline dehydrogenase subunit gamma: BJAB0715_01511.
3. 1-Pyrroline-4-hydroxy-2-carboxylate <=> 2,5-Dioxopentanoate. 1-Pyrroline-4-hydroxy-2-carboxylate + H2O <=> 2,5-Dioxopentanoate + Ammonia (R02280, EC 3.5.4.22). Catalysed by 1-pyrroline-4-hydroxy-2-carboxylate deaminase: BJAB0715_01506.
4. 2,5-Dioxopentanoate <=> 2-Oxoglutarate. 2,5-Dioxopentanoate + NADP+ + H2O <=> 2-Oxoglutarate + NADPH + H+ (R00264, EC 1.2.1.26). Catalysed by 2,5-dioxopentanoate dehydrogenase: BJAB0715_01292, BJAB0715_01515, BJAB0715_02055, BJAB0715_02095.

Guanine ribonucleotide degradation, GMP => Urate (module M00959, complete in this genome)
1. GMP <=> Guanosine. GMP + H2O <=> Guanosine + Orthophosphate (R01227, EC 3.1.3.5, 3.1.3.-). Catalysed by 5'-nucleotidase: BJAB0715_01978; 5'/3'-nucleotidase: BJAB0715_02820; GMP/IMP 5'-nucleotidase: BJAB0715_02230.
2. Guanosine <=> Guanine. Guanosine + Orthophosphate <=> Guanine + alpha-D-Ribose 1-phosphate (R02147, EC 2.4.2.1). Catalysed by purine-nucleoside/S-methyl-5'-thioadenosine phosphorylase / adenosine deaminase: BJAB0715_00830; purine/pyrimidine-nucleoside phosphorylase: BJAB0715_00364.
3. Guanine <=> Xanthine. Guanine + H2O <=> Xanthine + Ammonia (R01676, EC 3.5.4.3). Catalysed by guanine deaminase: BJAB0715_00028, BJAB0715_01499.
4. Xanthine <=> Urate. Reaction R02103 (BJAB0715_02768, BJAB0715_02767), as in step 1 of module M00546.

Thiamine salvage pathway, HMP/HET => TMP (module M00899, complete in this genome)
1. 5-(2-Hydroxyethyl)-4-methylthiazole <=> 4-Methyl-5-(2-phosphooxyethyl)thiazole. ATP + 5-(2-Hydroxyethyl)-4-methylthiazole <=> ADP + 4-Methyl-5-(2-phosphooxyethyl)thiazole (R04448, EC 2.7.1.50). Catalysed by hydroxyethylthiazole kinase: BJAB0715_02405.
2. New starting compound: 4-Amino-5-hydroxymethyl-2-methylpyrimidine <=> 4-Amino-2-methyl-5-(phosphooxymethyl)pyrimidine. ATP + 4-Amino-5-hydroxymethyl-2-methylpyrimidine <=> ADP + 4-Amino-2-methyl-5-(phosphooxymethyl)pyrimidine (R03471, EC 2.7.1.49). Catalysed by hydroxymethylpyrimidine/phosphomethylpyrimidine kinase: BJAB0715_00813.
3. 4-Amino-2-methyl-5-(phosphooxymethyl)pyrimidine <=> 4-Amino-5-hydroxymethyl-2-methylpyrimidine diphosphate. ATP + 4-Amino-2-methyl-5-(phosphooxymethyl)pyrimidine <=> ADP + 4-Amino-5-hydroxymethyl-2-methylpyrimidine diphosphate (R04509, EC 2.7.4.7). Catalysed by hydroxymethylpyrimidine/phosphomethylpyrimidine kinase: BJAB0715_00813.
4. 4-Amino-5-hydroxymethyl-2-methylpyrimidine diphosphate + 4-Methyl-5-(2-phosphooxyethyl)thiazole <=> Thiamin monophosphate. 4-Amino-5-hydroxymethyl-2-methylpyrimidine diphosphate + 4-Methyl-5-(2-phosphooxyethyl)thiazole <=> Diphosphate + Thiamin monophosphate (R03223, EC 2.5.1.3). Catalysed by thiamine-phosphate pyrophosphorylase: BJAB0715_02853.

UDP-MurNAc biosynthesis, anhMurNAc => UDP-MurNAc (module M00996, complete in this genome)
1. 1,6-Anhydro-N-acetyl-beta-muramate <=> N-Acetylmuramic acid 6-phosphate. ATP + 1,6-Anhydro-N-acetyl-beta-muramate + H2O <=> ADP + N-Acetylmuramic acid 6-phosphate (R12755, EC 2.7.1.170). Catalysed by anhydro-N-acetylmuramic acid kinase: BJAB0715_00004.
2. N-Acetylmuramic acid 6-phosphate <=> N-Acetylmuramate. N-Acetylmuramic acid 6-phosphate + H2O <=> N-Acetylmuramate + Orthophosphate (R11785, EC 3.1.3.105). Catalysed by N-acetyl-D-muramate 6-phosphate phosphatase: BJAB0715_00073.
3. N-Acetylmuramate <=> N-Acetylmuramic acid alpha-1-phosphate. N-Acetylmuramate + ATP <=> N-Acetylmuramic acid alpha-1-phosphate + ADP (R11024, EC 2.7.1.221). Catalysed by N-acetylmuramate 1-kinase: BJAB0715_01779.
4. N-Acetylmuramic acid alpha-1-phosphate <=> UDP-N-acetylmuramate. N-Acetylmuramic acid alpha-1-phosphate + UTP <=> UDP-N-acetylmuramate + Diphosphate (R11025, EC 2.7.7.99). Catalysed by N-acetyl-alpha-D-muramate 1-phosphate uridylyltransferase: BJAB0715_01780.

Serine biosynthesis, glycerate-3P => serine (module M00020, complete in this genome)
1. 3-Phospho-D-glycerate <=> 3-Phosphonooxypyruvate. 3-Phospho-D-glycerate + NAD+ <=> 3-Phosphonooxypyruvate + NADH + H+ (R01513, EC 1.1.1.95). Catalysed by D-3-phosphoglycerate dehydrogenase / 2-oxoglutarate reductase: BJAB0715_03509.
2. 3-Phosphonooxypyruvate <=> O-Phospho-L-serine. O-Phospho-L-serine + 2-Oxoglutarate <=> 3-Phosphonooxypyruvate + L-Glutamate (R04173, EC 2.6.1.52). Catalysed by phosphoserine aminotransferase: BJAB0715_02989.
3. O-Phospho-L-serine <=> L-Serine. O-Phospho-L-serine + H2O <=> L-Serine + Orthophosphate (R00582, EC 3.1.3.3). Catalysed by phosphoserine phosphatase: BJAB0715_03774; phosphoserine / homoserine phosphotransferase: BJAB0715_03175.

Phenylalanine biosynthesis, chorismate => phenylpyruvate => phenylalanine (module M00024, complete in this genome)
1. Chorismate <=> Prephenate (R01715, EC 5.4.99.5). Catalysed by chorismate mutase: BJAB0715_02394; chorismate mutase / prephenate dehydratase: BJAB0715_02676.
2. Prephenate <=> Phenylpyruvate. Prephenate <=> Phenylpyruvate + H2O + CO2 (R01373, EC 4.2.1.51). Catalysed by chorismate mutase / prephenate dehydratase: BJAB0715_02676.
3. Phenylpyruvate <=> L-Phenylalanine. L-Phenylalanine + 2-Oxoglutarate <=> Phenylpyruvate + L-Glutamate (R00694, EC 2.6.1.1, 2.6.1.57, 2.6.1.9). Catalysed by aspartate aminotransferase: BJAB0715_02913; histidinol-phosphate aminotransferase: BJAB0715_00676; aromatic-amino-acid transaminase: BJAB0715_00120.

Tyrosine biosynthesis, chorismate => arogenate => tyrosine (module M00040, complete in this genome)
1. Chorismate <=> Prephenate. Reaction R01715 (BJAB0715_02394, BJAB0715_02676), as in step 1 of module M00024.
2. Prephenate <=> L-Arogenate. Oxaloacetate + L-Arogenate <=> L-Aspartate + Prephenate (R01731, EC 2.6.1.57). Catalysed by aromatic-amino-acid transaminase: BJAB0715_00120.
3. L-Arogenate <=> L-Tyrosine. L-Arogenate + NAD+ <=> L-Tyrosine + CO2 + NADH + H+ (R00732, EC 1.3.1.43). Catalysed by cyclohexadieny/prephenate dehydrogenase / 3-phosphoshikimate 1-carboxyvinyltransferase: BJAB0715_02675.

Proline biosynthesis, glutamate => proline (module M00015, complete in this genome)
1. L-Glutamate <=> L-Glutamyl 5-phosphate. ATP + L-Glutamate <=> ADP + L-Glutamyl 5-phosphate (R00239, EC 2.7.2.11). Catalysed by glutamate 5-kinase: BJAB0715_02902.
2. L-Glutamyl 5-phosphate <=> L-Glutamate 5-semialdehyde. L-Glutamate 5-semialdehyde + Orthophosphate + NADP+ <=> L-Glutamyl 5-phosphate + NADPH + H+ (R03313, EC 1.2.1.41). Catalysed by glutamate-5-semialdehyde dehydrogenase: BJAB0715_00529.
3. L-Glutamate 5-semialdehyde <=> (S)-1-Pyrroline-5-carboxylate. L-Glutamate 5-semialdehyde <=> (S)-1-Pyrroline-5-carboxylate + H2O (R03314). Non-enzymatic.
4. (S)-1-Pyrroline-5-carboxylate <=> L-Proline. L-Proline + NADP+ <=> (S)-1-Pyrroline-5-carboxylate + NADPH + H+ (R01251, EC 1.5.1.2). Catalysed by pyrroline-5-carboxylate reductase: BJAB0715_00654, BJAB0715_01393.

Betaine biosynthesis, choline => betaine (module M00555, complete in this genome)
1. Choline <=> Betaine aldehyde. Choline + Acceptor <=> Betaine aldehyde + Reduced acceptor (R01025, EC 1.1.99.1). Catalysed by choline dehydrogenase: BJAB0715_01040.
2. Betaine aldehyde <=> Betaine. Betaine aldehyde + NAD+ + H2O <=> Betaine + NADH + 2 H+ (R02565, EC 1.2.1.8). Catalysed by betaine-aldehyde dehydrogenase: BJAB0715_01041, BJAB0715_01270. Alternatively: Betaine aldehyde + NADP+ + H2O <=> Betaine + NADPH + 2 H+ (R02566, EC 1.2.1.8). Catalysed by betaine-aldehyde dehydrogenase: BJAB0715_01041, BJAB0715_01270.

Phosphatidylethanolamine (PE) biosynthesis, PA => PS => PE (module M00093, complete in this genome)
1. Phosphatidate <=> CDP-diacylglycerol. CTP + Phosphatidate <=> Diphosphate + CDP-diacylglycerol (R01799, EC 2.7.7.41). Catalysed by phosphatidate cytidylyltransferase: BJAB0715_02242.
2. CDP-diacylglycerol <=> Phosphatidylserine. CDP-diacylglycerol + L-Serine <=> CMP + Phosphatidylserine (R01800, EC 2.7.8.8). Catalysed by CDP-diacylglycerol---serine O-phosphatidyltransferase: BJAB0715_03370.
3. Phosphatidylserine <=> Phosphatidylethanolamine. Phosphatidylserine <=> Phosphatidylethanolamine + CO2 (R02055, EC 4.1.1.65). Catalysed by phosphatidylserine decarboxylase: BJAB0715_03768.

Arginine biosynthesis, ornithine => arginine (module M00844, complete in this genome)
1. Carbamoyl phosphate + L-Ornithine <=> L-Citrulline. Carbamoyl phosphate + L-Ornithine <=> Orthophosphate + L-Citrulline (R01398, EC 2.1.3.3). Catalysed by ornithine carbamoyltransferase: BJAB0715_02254.
2. L-Citrulline + L-Aspartate <=> N-(L-Arginino)succinate. ATP + L-Citrulline + L-Aspartate <=> AMP + Diphosphate + N-(L-Arginino)succinate (R01954, EC 6.3.4.5). Catalysed by argininosuccinate synthase: BJAB0715_01251.
3. N-(L-Arginino)succinate <=> L-Arginine + Fumarate. N-(L-Arginino)succinate <=> Fumarate + L-Arginine (R01086, EC 4.3.2.1). Catalysed by argininosuccinate lyase: BJAB0715_00306.
